One subsystem of Lactobacillus reuteri strain MM34-4A (Tjmoutinho/Lactobacillus), a genome-scale metabolic model of Limosilactobacillus reuteri: 3 reactions and 2 genes.
The model file names no subsystems; reactions are grouped by the subsystem or pathway that their identifiers have in BiGG, VMH, KEGG or MetaCyc, so a group may be only a fragment of its pathway.

reaction | equation | compartment | EC | gene rule | PMID
6-Amino-2-oxohexanoate cyclation | 2-Oxo-6-aminocaproate => H2O + H+ + delta1-Piperideine-2-carboxylate | cytosol | - | - | -
D-2,6-Diaminohexanoic acid 5,6-aminomutase | D-Lysine <=> 2,5-Diaminohexanoate | cytosol | 5.4.3.4 | 1598_._290_._peg_._7 | -
N2-(D-1-carboxylethyl)-L-lysine:NADP+ oxidoreductase (L-lysine-forming) | H2O + NADP + Lysopine <=> NADPH + Pyruvate + L-Lysine + H+ | cytosol | 1.5.1.16 | 1598_._290_._peg_._439 | -

Genes: 1598_._290_._peg_._7, 1598_._290_._peg_._439

Subsystem: Lysine degradation